SRR9206143.asm1 (Gibbons-Lab/2021_microbiome_course_data): Alternate Carbon and Nitrogen source, Amines and Polyamines Metabolism
Organism: an organism or community that the file does not name
9 reactions and 3 genes.
The model file names no subsystems; reactions are grouped by the subsystem or pathway that their identifiers have in BiGG, VMH, KEGG or MetaCyc, so a group may be only a fragment of its pathway.

reaction | equation | compartment | EC | gene rule | PMID
BETALDHy: Betaine-aldehyde dehydrogenase | Betaine aldehyde + H2O + Nicotinamide adenine dinucleotide phosphate -> Glycine betaine + 2 H+ + Nicotinamide adenine dinucleotide phosphate - reduced | cytosol | 1.2.1.8 | k141_51_13 | -
GBDM: Glycine betaine demethylase | Glycine betaine + H2O + O2 -> N,N-Dimethylglycine + Formaldehyde + Hydrogen peroxide | cytosol | - | - | -
DMGDH2: Dimethylglycine dehydrogenase | N,N-Dimethylglycine + H2O + Nicotinamide adenine dinucleotide <-> Formaldehyde + H+ + Nicotinamide adenine dinucleotide - reduced + Sarcosine | cytosol | - | - | -
SARCOX2: Sarcosine oxidase  tetrahydrofolate dependent | O2 + Sarcosine + 5,6,7,8-Tetrahydrofolate -> Glycine + Hydrogen peroxide + 5,10-Methylenetetrahydrofolate | cytosol | - | k141_59_43 | -
CHOLSH: CHOLINE-SULFATASE-RXN | Choline sulfate + H2O -> Choline + H+ + Sulfate | cytosol | 3.1.6.6 | k141_52_156 | -
CRNDH: Carnitine 3 dehydrogenase | L-Carnitine + Nicotinamide adenine dinucleotide -> 3 dehydrocarnitine + H+ + Nicotinamide adenine dinucleotide - reduced | cytosol | - | - | -
OCOAT4: 3 oxoacid CoA transferase  Succinyl CoA dehydrocarnitine | 3 dehydrocarnitine + Succinyl-CoA -> 3 dehydrocarnitine coenzyme A + Succinate | cytosol | - | - | -
GLYBACT1r: Glycine betaine CoA C acetyltransferase | Coenzyme A + 3 dehydrocarnitine coenzyme A <-> Acetyl-CoA + Glycine betaine coenzyme A | cytosol | - | - | -
GLYBCOAT: Glycine betaine CoA thioesterase | Glycine betaine coenzyme A + H2O -> Coenzyme A + Glycine betaine + H+ | cytosol | - | - | -

Genes: k141_51_13, k141_52_156, k141_59_43